De Novo Triacylglycerol Biosynthesis TG(14:0/20:4(8Z,11Z,14Z,17Z)/20:5(5Z,8Z,11Z,14Z,17Z)) (SMP0064272, PW065282)

Organism: Mus musculus
Category: Metabolic

Description:
A triglyceride (TG, triacylglycerol, TAG, or triacylglyceride) is an ester derived from glycerol and three fatty acids. Triglycerides are the main constituents of body fat in humans and other animals, as well as vegetable fat. They are also present in the blood to enable the bidirectional transference of adipose fat and blood glucose from the liver, and are a major component of human skin oils (Wikipedia). De novo biosynthesis of triglycerides is also known as the phosphatidic acid pathway, and it is mainly associated with the liver and adipose tissue. All membrane-localized enzymes are coloured dark green in the image. First, dihydroxyacetone phosphate (or glycerone phosphate) from glycolysis is used by the cytosolic enzyme glycerol-3-phosphate dehydrogenase [NAD(+)] to synthesize sn-glycerol 3-phosphate. Second, the mitochondrial outer membrane enzyme glycerol-3-phosphate acyltransferase esterifies an acyl-group to the sn-1 position of sn-glycerol 3-phosphate to form 1-acyl-sn-glycerol 3-phosphate (lysophosphatidic acid or LPA). The next three steps are localized to the endoplasmic reticulum membrane. The enzyme 1-acyl-sn-glycerol-3-phosphate acyltransferase converts LPA into phosphatidic acid (1,2-diacyl-sn-glycerol 3-phosphate) by esterifying an acyl-group to the sn-2 position of the glycerol backbone. Next, magnesium-dependent phosphatidate phosphatase catalyzes the conversion of phosphatidic acid into diacylglycerol. Last, the enzyme diacylglycerol O-acyltransferase synthesizes triacylglycerol from diacylglycerol and a fatty acyl-CoA.

Steps:
1. NADH + Dihydroxyacetone phosphate + Hydrogen Ion => NAD + Glycerol 3-phosphate; catalyst: Glycerol-3-phosphate dehydrogenase [NAD(+)], cytoplasmic (Gpd1)
2. Tetradecanoyl-CoA + Glycerol 3-phosphate => Coenzyme A + LPA(14:0/0:0); catalyst: Glycerol-3-phosphate acyltransferase 1, mitochondrial (Gpam)
3. Transport: LPA(14:0/0:0) [Mitochondrial Outer Membrane] => LPA(14:0/0:0) [Endoplasmic Reticulum Membrane]
4. LPA(14:0/0:0) + Eicosatetraenoyl-CoA => Coenzyme A + PA(14:0/20:4(8Z,11Z,14Z,17Z)); catalyst: 1-acyl-sn-glycerol-3-phosphate acyltransferase beta (Agpat2)
5. Water + PA(14:0/20:4(8Z,11Z,14Z,17Z)) => DG(14:0/20:4(8Z,11Z,14Z,17Z)/0:0) + Phosphate; catalyst: Phosphatidate phosphatase LPIN1 (Lpin1)
6. Eicosapentaenoyl-CoA + DG(14:0/20:4(8Z,11Z,14Z,17Z)/0:0) => Coenzyme A + TG(14:0/20:4(8Z,11Z,14Z,17Z)/20:5(5Z,8Z,11Z,14Z,17Z)); catalyst: Diacylglycerol O-acyltransferase 1 (Dgat1)

Linked pathways:
Glycolysis via Dihydroxyacetone phosphate

Proteins:
Diacylglycerol O-acyltransferase 1 (Dgat1, Q9Z2A7); Glycerol-3-phosphate acyltransferase 1, mitochondrial (Gpam, Q61586); Phosphatidate phosphatase LPIN1 (Lpin1, Q91ZP3); 1-acyl-sn-glycerol-3-phosphate acyltransferase beta (Agpat2, Q8K3K7); Glycerol-3-phosphate dehydrogenase [NAD(+)], cytoplasmic (Gpd1, P13707)

Metabolites:
Coenzyme A; DG(14:0/20:4(8Z,11Z,14Z,17Z)/0:0); Dihydroxyacetone phosphate; Eicosapentaenoyl-CoA; Eicosatetraenoyl-CoA; Glycerol 3-phosphate; Hydrogen Ion; LPA(14:0/0:0); NAD; NADH; PA(14:0/20:4(8Z,11Z,14Z,17Z)); Phosphate; TG(14:0/20:4(8Z,11Z,14Z,17Z)/20:5(5Z,8Z,11Z,14Z,17Z)); Tetradecanoyl-CoA; Water